AGORA2 Enterococcus faecalis 12107: Tyrosine metabolism
Organism: Enterococcus faecalis 12107
5 reactions and 7 genes.

reaction | equation | compartment | EC | gene rule | PMID
3HLYTCL: 3-Hydroxy-L-Tyrosine Carboxy-Lyase | L-dopa + H+ => CO2 + Dopamine | cytosol | 4.1.1.28 | 1158664.3.453.peg | -
PPND: prephenate dehydrogenase | NAD+ + Prephenate => 3-(4-hydroxyphenyl)pyruvate + CO2 + NADH | cytosol | 1.3.1.12 | 1158664.3.1338_15.peg | -
TYRTA: Tyrosine Transaminase | 2-Oxoglutarate + L-tyrosine <=> 3-(4-hydroxyphenyl)pyruvate + L-glutamate | cytosol | 2.6.1.1, 2.6.1.5, 2.6.1.57, 2.6.1.9 | 1158664.3.1473_18.peg or 1158664.3.180_21.peg or 1158664.3.1869_21.peg or 1158664.3.701_21.peg | -
PPND2: PrephenateNADP+ oxidoreductase(decarboxylating) | NADP+ + Prephenate => 3-(4-hydroxyphenyl)pyruvate + CO2 + NADPH | cytosol | 1.3.1.13 | UMM_RS10265 | -
TYRCBOX: L-Tyrosine Carboxy-Lyase | H+ + L-tyrosine => CO2 + Tyramine | cytosol | 4.1.1.25, 4.1.1.28 | 1158664.3.453.peg | -

Genes: 1158664.3.453.peg, 1158664.3.1338_15.peg, UMM_RS10265, 1158664.3.1473_18.peg, 1158664.3.180_21.peg, 1158664.3.1869_21.peg, 1158664.3.701_21.peg